One subsystem of PS_utrecht_gapfilled_RCH2-Succinate (NJPBioInfoProjects/bf768_final_project_psimiae_database), a genome-scale metabolic model of an organism or community that the file does not name: 13 reactions and 9 genes.
The model file names no subsystems; reactions are grouped by the subsystem or pathway that their identifiers have in BiGG, VMH, KEGG or MetaCyc, so a group may be only a fragment of its pathway.

reaction | equation | compartment | EC | gene rule | PMID
Ethanol:NAD+ oxidoreductase | NAD + Ethanol ⇌ NADH + H+ + Acetaldehyde | cytosol | 1.1.1.71, 1.1.1.1 | PS417_06905 and PS417_18270 and PS417_25740 and PS417_17420 and PS417_10340 and PS417_15850 and PS417_13380 and PS417_00270 and PS417_10880 | -
D-glucose-6-phosphate aldose-ketose-isomerase | D-glucose-6-phosphate → D-fructose-6-phosphate | cytosol | 5.3.1.9 | - | -
D-glyceraldehyde-3-phosphate aldose-ketose-isomerase | Glycerone-phosphate → Glyceraldehyde3-phosphate | cytosol | 5.3.1.1 | - | -
D-Glyceraldehyde-3-phosphate:NAD+ oxidoreductase(phosphorylating) | Phosphate + NAD + Glyceraldehyde3-phosphate → NADH + H+ + 1,3-Bisphospho-D-glycerate | cytosol | 1.2.1.12, 1.2.1.59 | - | -
ATP:3-phospho-D-glycerate 1-phosphotransferase | ADP + 1,3-Bisphospho-D-glycerate → 3-Phosphoglycerate + ATP | cytosol | 2.7.2.3 | - | -
2-Phospho-D-glycerate 2,3-phosphomutase | 3-Phosphoglycerate → 2-Phospho-D-glycerate | cytosol | 5.4.2.1, 5.4.2.11, 5.4.2.12 | - | -
2-phospho-D-glycerate hydro-lyase (phosphoenolpyruvate-forming) | 2-Phospho-D-glycerate → Phosphoenolpyruvate + H2O | cytosol | 4.2.1.11 | - | -
ATP:pyruvate 2-O-phosphotransferase | ADP + Phosphoenolpyruvate + H+ → Pyruvate + ATP | cytosol | 2.7.1.40 | - | -
(S)-Lactate:NAD+ oxidoreductase | Pyruvate + NADH + H+ → L-Lactate + NAD | cytosol | 1.1.1.27 | - | -
D-glyceraldehyde-3-phosphate:ferredoxin oxidoreductase | 3 H+ + Reducedferredoxin + 3-Phosphoglycerate → Glyceraldehyde3-phosphate + Oxidizedferredoxin + H2O | cytosol | 1.2.7.6, 1.2.7.5 | - | -
fructose 6-phosphate aldolase | Glyceraldehyde3-phosphate + Glycerone → D-fructose-6-phosphate | cytosol | - | - | -
Acetate:CoA ligase (ADP-forming) | Phosphate + Acetyl-CoA + ADP → Acetate + CoA + ATP | cytosol | 6.2.1.13 | - | -
alpha-D-Glucose 1-phosphate 1,6-phosphomutase | D-glucose-6-phosphate → Glucose-1-phosphate | cytosol | 5.4.2.2, 5.4.2.5 | - | -

Subsystem: Glycolysis / Gluconeogenesis